1950496.0 (lanl/friendlyNets): Cysteine and methionine metabolism
Organism: Bacteroidales bacterium UBA3672
10 reactions and 12 genes.
The model file names no subsystems; reactions are grouped by the subsystem or pathway that their identifiers have in BiGG, VMH, KEGG or MetaCyc, so a group may be only a fragment of its pathway.

1. acetyl-CoA:L-serine O-acetyltransferase, EC 2.3.1.30
   Acetyl-CoA + L-Serine => CoA + O-Acetyl-L-serine  (cytosol)
   Genes: MDA3822927.1

2. O3-acetyl-L-serine:hydrogen-sulfide 2-amino-2-carboxyethyltransferase, EC 2.5.1.47, 2.5.1.65
   H2S + O-Acetyl-L-serine => Acetate + L-Cysteine  (cytosol)
   Genes: MDA3822926.1

3. L-Cysteine hydrogen-sulfide-lyase (deaminating; pyruvate-forming), EC 4.1.99.1, 4.4.1.1, 4.4.1.28
   H2O + L-Cysteine => NH3 + Pyruvate + H+ + H2S  (cytosol)
   Genes: MDA3823041.1

4. L-Cysteine:2-oxoglutarate aminotransferase, EC 2.6.1.1, 2.6.1.3
   2-Oxoglutarate + L-Cysteine <=> Mercaptopyruvate + L-Glutamate  (cytosol)
   Genes: MDA3822696.1 or MDA3823045.1

5. S-methyl-5'-thioadenosine:phosphate S-methyl-5-thio-alpha-D-ribosyl-transferase, EC 2.4.2.28
   5-Methylthioadenosine + Phosphate <=> methylthioribose-1-phosphate + Adenine  (cytosol)
   Genes: MDA3821958.1

6. S-Adenosyl-L-homocysteine hydrolase, EC 3.3.1.1
   S-Adenosyl-homocysteine + H2O <=> Homocysteine + Adenosine  (cytosol)
   Genes: MDA3823393.1

7. 5-Methyltetrahydrofolate:L-homocysteine S-methyltransferase, EC 2.1.1.13
   Homocysteine + 5-Methyltetrahydrofolate <=> L-Methionine + Tetrahydrofolate  (cytosol)
   Genes: MDA3821531.1 or MDA3821575.1 or MDA3823443.1

8. L-methionine:oxidized-thioredoxin S-oxidoreductase, EC 1.8.4.13, 1.8.4.14
   L-Methionine + H2O + trdox <=> L-Methionine S-oxide + trdrd  (cytosol)
   Genes: MDA3823161.1

9. ATP:L-methionine S-adenosyltransferase, EC 2.5.1.6
   H2O + ATP + L-Methionine => Phosphate + PPi + S-Adenosyl-L-methionine + H+  (cytosol)

10. Succinyl-CoA:L-homoserine O-succinyltransferase, EC 2.3.1.46
   L-Homoserine + Succinyl-CoA => O-Succinyl-L-homoserine + CoA  (cytosol)
   Genes: MDA3824215.1

Genes: MDA3822927.1, MDA3822926.1, MDA3821958.1, MDA3823041.1, MDA3822696.1, MDA3823045.1, MDA3823161.1, MDA3821531.1, MDA3821575.1, MDA3823443.1, MDA3823393.1, MDA3824215.1